One subsystem of 1496.4688.PATRIC.KEGGprot.bhi (csbl/cdifficile_diet_interactions), a genome-scale metabolic model of an organism or community that the file does not name: 5 reactions and 5 genes.
The model file names no subsystems; reactions are grouped by the subsystem or pathway that their identifiers have in BiGG, VMH, KEGG or MetaCyc, so a group may be only a fragment of its pathway.
Identifiers like cdf:CD630_10030 are KEGG genes, often of other species, which seem to stand in for this genome's matching genes.

1. Fumarate Hydratase, EC 4.2.1.2
   L-Malate ⇌ H2O + Fumarate  (cytosol)
   Genes: cdf:CD630_10030 or cdf:CD630_10040

2. Complex_II, EC 1.3.5.1
   Succinate + Q ⇌ QH2 + Fumarate  (cytosol)
   Genes: abae:CL176_02520

3. Aconitate Hydratase, EC 4.2.1.3, 4.2.1.4
   Citrate ⇌ H2O + cis-Aconitate  (cytosol)
   Genes: cdf:CD630_08330

4. Aconitate Hydratase, Cytoplasmic, Putative / Citrate Hydro-Lyase/Aconitase, Putative, EC 4.2.1.3
   cis-Aconitate + H2O ⇌ Isocitrate  (cytosol)
   Genes: cdf:CD630_08330

5. Pyruvic Carboxylase, EC 6.4.1.1
   ATP + Pyruvate + H2CO3 → ADP + Phosphate + Oxaloacetate + H+  (cytosol)
   Genes: cdf:CD630_00210

Subsystem: Citrate cycle (TCA cycle)